One subsystem of Unified Creole Potato Metabolic Model (oquinterol/GEMs-Phureja-Creole), a genome-scale metabolic model of an organism or community that the file does not name: 3 reactions and 3 genes.
The model file names no subsystems; reactions are grouped by the subsystem or pathway that their identifiers have in BiGG, VMH, KEGG or MetaCyc, so a group may be only a fragment of its pathway.

1. rxn11040, EC 1.1.1.343, 1.1.1.44
   NAD + 6-Phospho-D-gluconate <=> NADH + CO2 + D-Ribulose5-phosphate  (cytosol)
   Genes: g189028.t1 or g47953.t1 or g69400.t1

2. rxn11040, EC 1.1.1.343, 1.1.1.44
   NAD + 6-Phospho-D-gluconate <=> NADH + CO2 + D-Ribulose5-phosphate  (d0)
   Genes: g189028.t1 or g47953.t1 or g69400.t1

3. rxn11040, EC 1.1.1.343, 1.1.1.44
   NAD + 6-Phospho-D-gluconate <=> NADH + CO2 + D-Ribulose5-phosphate  (m0)
   Genes: g189028.t1 or g47953.t1 or g69400.t1

Genes: g189028.t1, g47953.t1, g69400.t1

Subsystem: heterolactic fermentation